One subsystem of AGORA2 Acinetobacter baumannii AB TG2023, a genome-scale metabolic model of Acinetobacter baumannii AB TG2023, version 2.01: 13 reactions and 8 genes.

reaction | equation | compartment | EC | gene rule | PMID
Cobinamide adenyltransferase | ATP + Cobinamide + H+ <-> Adenosyl cobinamide + triphosphate(5-) | cytosol | 2.5.1.17 | - | -
Adenosyl cobinamide kinase | Adenosyl cobinamide + ATP -> Adenosyl cobinamide phosphate + ADP + H+ | cytosol | 2.7.1.156 | B773_RS0113535 | -
Adenosyl cobinamide phosphate guanyltransferase | Adenosyl cobinamide phosphate + GTP + H+ -> Adenosine-GDP-cobinamide + Diphosphate | cytosol | 2.7.1.156 | 1221276.3.2595_35.peg | -
Adenosylcobalamin 5-phosphate synthase | Adenosine-GDP-cobinamide + N1-(alpha-D-ribosyl)-5,6-dimethylbenzimidazole -> Adenosylcobalamin + GMP + H+ | cytosol | 3.1.3.73 | 1221276.3.2599_37.peg | -
Adenosyl cobinamide kinase (GTP) | Adenosyl cobinamide + GTP -> Adenosyl cobinamide phosphate + GDP + H+ | cytosol | 2.7.1.156 | B773_RS0113535 | -
Oxygen Independent coproporphyrinogen-III oxidase | 2 S-Adenosyl-L-methionine + Coproporphyrinogen III -> 2 CO2 + 2 5-Deoxyadenosine + 2 L-methionine + Protoporphyrinogen IX | cytosol | 1.3.99.22 | - | -
protoporphyrinogen oxidase (anaerobic) | 3 Fumarate + Protoporphyrinogen IX -> Protoporphyrin + 3 Succinate | cytosol | 1.3.3.4 | - | -
cob(I)yrinic acid a,c-diamide adenosyltransferase | ATP + Cob(I)yrinate a,c diamide + H+ -> Adenosyl cobyrinate diamide + triphosphate(5-) | cytosol | 2.5.1.17 | 1221276.3.1560_30.peg | -
alpha-ribazole 5-phosphate phosphatase | N1-(5-Phospho-alpha-D-ribosyl)-5,6-dimethylbenzimidazole + H2O -> phosphate + N1-(alpha-D-ribosyl)-5,6-dimethylbenzimidazole | cytosol | 3.1.3.- | B773_RS0113545 or B773_RS0102535 | -
S adenosyl L methionine uroporphyrinogen III C methyltransferase | S-Adenosyl-L-methionine + Uroporphyrinogen III <-> S-Adenosyl-L-homocysteine + H+ + Precorrin 1 | cytosol | - | B773_RS0104060 | -
S adenosyl L methionine precorrin 1 C methyltransferase | S-Adenosyl-L-methionine + Precorrin 1 <-> S-Adenosyl-L-homocysteine + dihydrosirohydrochlorin | cytosol | - | B773_RS0104060 | -
sirohydrochlorin dehydrogenase (NAD) | dihydrosirohydrochlorin + NAD+ -> H+ + NADH + sirohydrochlorin | cytosol | 1.3.1.76, 2.1.1.107 | 1221276.3.748_1_2.peg or 1221276.3.748_1_2.peg | -
sirohydrochlorin ferrochelatase | Fe2+ + sirohydrochlorin -> 3 H+ + Siroheme | cytosol | 2.1.1.107, 1.3.1.76, 4.99.1.4 | B773_RS0104060 | -

Genes: 1221276.3.2595_35.peg, B773_RS0113535, 1221276.3.2599_37.peg, 1221276.3.1560_30.peg, B773_RS0104060, B773_RS0113545, B773_RS0102535, 1221276.3.748_1_2.peg

Subsystem: Vitamin B12 metabolism